Cardiolipin Biosynthesis CL(20:3(11Z,14Z,17Z)/18:1(9Z)/16:1(9Z)/22:6(4Z,7Z,10Z,13Z,16Z,19Z)) (SMP0699348)

Organism: Rattus norvegicus
Category: Metabolite Pathway / Metabolic

Description
Cardiolipin (CL) is an important component of the inner mitochondrial membrane where it constitutes about 20% of the total lipid composition. It is essential for the optimal function of numerous enzymes that are involved in mitochondrial energy metabolism (Wikipedia). Cardiolipin biosynthesis occurs mainly in the mitochondria, but there also exists an alternative synthesis route for CDP-diacylglycerol that takes place in the endoplasmic reticulum. This second route may supplement this pathway. All membrane-localized enzymes are coloured dark green in the image. First, dihydroxyacetone phosphate (or glycerone phosphate) from glycolysis is used by the cytosolic enzyme glycerol-3-phosphate dehydrogenase [NAD(+)] to synthesize sn-glycerol 3-phosphate. Second, the mitochondrial outer membrane enzyme glycerol-3-phosphate acyltransferase esterifies an acyl-group to the sn-1 position of sn-glycerol 3-phosphate to form 1-acyl-sn-glycerol 3-phosphate (lysophosphatidic acid or LPA). Third, the enzyme 1-acyl-sn-glycerol-3-phosphate acyltransferase converts LPA into phosphatidic acid (PA or 1,2-diacyl-sn-glycerol 3-phosphate) by esterifying an acyl-group to the sn-2 position of the glycerol backbone. PA is then transferred to the inner mitochondrial membrane to continue cardiolipin synthesis. Fourth, magnesium-dependent phosphatidate cytidylyltransferase catalyzes the conversion of PA into CDP-diacylglycerol. Fifth, CDP-diacylglycerol--glycerol-3-phosphate 3-phosphatidyltransferase synthesizes phosphatidylglycerophosphate (PGP). Sixth, phosphatidylglycerophosphatase and protein-tyrosine phosphatase dephosphorylates PGP to form phosphatidylglycerol (PG). Last, cardiolipin synthase catalyzes the synthesis of cardiolipin by transferring a phosphatidyl group from a second CDP-diacylglycerol to PG. It requires a divalent metal cation cofactor.

References
PMID 15057822, PMID 22673903, PMID 15489334, PMID 15632090